Pathway: Metabolic pathways - Roseitalea porphyridii (part 8 of 8)
KEGG pathway rpod01100
Organism: Roseitalea porphyridii (Prokaryotes > Bacteria > Alphaproteobacteria > Roseitalea)
Genes are placed on KEGG's reference pathway by orthology. The organism may not use every step.

Further reactions:
* 4-Hydroxy-2-oxoglutarate <=> Glyoxylate. 4-Hydroxy-2-oxoglutarate <=> Pyruvate + Glyoxylate (R00470, EC 4.1.3.42). Catalysed by 2-dehydro-3-deoxyphosphogluconate aldolase / (4S)-4-hydroxy-2-oxoglutarate aldolase: eda.
* L-Asparagine <=> L-Aspartate. ATP + L-Aspartate + L-Glutamine + H2O <=> AMP + Diphosphate + L-Asparagine + L-Glutamate (R00578, EC 6.3.5.4). Catalysed by asparagine synthase (glutamine-hydrolysing): asnB (E0E05_10490), E0E05_15090.
* ITP <=> IMP. ITP + H2O <=> IMP + Diphosphate (R00720, EC 3.6.1.66). Catalysed by XTP/dITP diphosphohydrolase: rdgB; nucleoside triphosphate diphosphatase: E0E05_08965.
* ITP <=> IDP. ATP + IDP <=> ADP + ITP (R00722, EC 2.7.4.6). Catalysed by nucleoside-diphosphate kinase: E0E05_06605.
* Ethanol <=> Acetaldehyde. Ethanol + NAD+ <=> Acetaldehyde + NADH + H+ (R00754, EC 1.1.1.1). Catalysed by S-(hydroxymethyl)glutathione dehydrogenase / alcohol dehydrogenase: E0E05_05595.
* Dolichyl phosphate D-mannose <=> GDP-mannose + Dolichyl phosphate. GDP-mannose + Dolichyl phosphate <=> GDP + Dolichyl phosphate D-mannose (R01009, EC 2.4.1.83). Catalysed by dolichol-phosphate mannosyltransferase: E0E05_12590.
* D-Ribose <=> D-Ribose 5-phosphate. ATP + D-Ribose <=> ADP + D-Ribose 5-phosphate (R01051, EC 2.7.1.15). Catalysed by ribokinase: E0E05_02815, E0E05_16280.
* O-Acetyl-L-homoserine <=> L-Homocysteine. O-Acetyl-L-homoserine + Hydrogen sulfide <=> L-Homocysteine + Acetate (R01287, EC 2.5.1.49). Catalysed by O-acetylhomoserine (thiol)-lyase: E0E05_07130.
* Acyl-[acyl-carrier protein] <=> trans-2,3-Dehydroacyl-[acyl-carrier protein]. Acyl-[acyl-carrier protein] + NADP+ <=> trans-2,3-Dehydroacyl-[acyl-carrier protein] + NADPH + H+ (R01404, EC 1.3.1.10). Catalysed by enoyl-[acyl-carrier protein] reductase I: fabI.
* 5-Methylcytosine <=> Thymine. 5-Methylcytosine + H2O <=> Thymine + Ammonia (R01411, EC 3.5.4.1). Catalysed by cytosine/creatinine deaminase: E0E05_12080, E0E05_15395.
* D-Xylonate <=> 2-Dehydro-3-deoxy-D-xylonate. D-Xylonate <=> 2-Dehydro-3-deoxy-D-xylonate + H2O (R02429, EC 4.2.1.82). Catalysed by xylonate dehydratase: E0E05_03630.
* D-Xylose <=> D-Xylulose (R01432, EC 5.3.1.5). Catalysed by xylose isomerase: xylA.
* Cob(I)alamin <=> Cobamide coenzyme. ATP + Cob(I)alamin <=> Triphosphate + Cobamide coenzyme (R01492, EC 2.5.1.17). Catalysed by cob(I)alamin adenosyltransferase: E0E05_15570; cob(I)alamin adenosyltransferase: cobO.
* Deoxycytidine <=> dCMP. dCMP + H2O <=> Deoxycytidine + Orthophosphate (R01664, EC 3.1.3.5, 3.1.3.89). Catalysed by 5'/3'-nucleotidase: surE; 5'-nucleotidase: E0E05_06300; 5'-nucleotidase / UDP-sugar diphosphatase: E0E05_14695.
* Pyridoxal <=> Pyridoxamine. Pyridoxamine + H2O + Oxygen <=> Pyridoxal + Ammonia + Hydrogen peroxide (R01710, EC 1.4.3.5). Catalysed by pyridoxamine 5'-phosphate oxidase: pdxH.
* Pyridoxal <=> Pyridoxine. Pyridoxine + Oxygen <=> Pyridoxal + Hydrogen peroxide (R01711, EC 1.4.3.5). Catalysed by pyridoxamine 5'-phosphate oxidase: pdxH.
* (R)-S-Lactoylglutathione <=> (R)-Lactate. (R)-S-Lactoylglutathione + H2O <=> Glutathione + (R)-Lactate (R01736, EC 3.1.2.6). Catalysed by hydroxyacylglutathione hydrolase: gloB (E0E05_00570), E0E05_13650.
* 2-Keto-D-gluconic acid <=> D-Gluconic acid. D-Gluconic acid + FAD <=> 2-Keto-D-gluconic acid + FADH2 (R01741, EC 1.1.99.3). Catalysed by gluconate 2-dehydrogenase alpha chain: E0E05_02765; gluconate 2-dehydrogenase gamma chain: E0E05_02770.
* O-Acetyl-L-homoserine <=> L-Homoserine. Acetyl-CoA + L-Homoserine <=> CoA + O-Acetyl-L-homoserine (R01776, EC 2.3.1.31). Catalysed by homoserine O-succinyltransferase/O-acetyltransferase: E0E05_15755.
* D-Glucosamine <=> D-Glucosamine 6-phosphate. ATP + D-Glucosamine <=> ADP + D-Glucosamine 6-phosphate (R01961, EC 2.7.1.8). Catalysed by glucosamine kinase: E0E05_04080.
* O-Acetyl-L-homoserine <=> L-Homocysteine. O-Acetyl-L-homoserine + Thiosulfate + Thioredoxin + H+ <=> L-Homocysteine + Sulfite + Thioredoxin disulfide + Acetate (R02026). Catalysed by O-acetylhomoserine (thiol)-lyase: E0E05_07130.
* Imidazole-4-acetaldehyde <=> Imidazole-4-acetate. Imidazole-4-acetaldehyde + NAD+ + H2O <=> Imidazole-4-acetate + NADH + H+ (R04065, EC 1.2.1.3). Catalysed by aldehyde dehydrogenase (NAD+): E0E05_02695, E0E05_03145, E0E05_06140.
* Nicotinamide-beta-riboside <=> Nicotinamide. Nicotinamide-beta-riboside + Orthophosphate <=> Nicotinamide + alpha-D-Ribose 1-phosphate (R02294, EC 2.4.2.1). Catalysed by purine-nucleoside phosphorylase: E0E05_01670, E0E05_11410.
* Nicotinamide-beta-riboside <=> Nicotinamide D-ribonucleotide. Nicotinamide D-ribonucleotide + H2O <=> Nicotinamide-beta-riboside + Orthophosphate (R02323, EC 3.1.3.5). Catalysed by 5'/3'-nucleotidase: surE; 5'-nucleotidase / UDP-sugar diphosphatase: E0E05_14695.
* Nicotinamide D-ribonucleotide <=> NAD+. NAD+ + H2O <=> AMP + Nicotinamide D-ribonucleotide (R00103, EC 3.6.1.22, 3.6.1.9). Catalysed by NAD+ diphosphatase: E0E05_03390; nucleoside triphosphate diphosphatase: E0E05_08965.
* Nicotinamide D-ribonucleotide <=> NAD+. ATP + Nicotinamide D-ribonucleotide <=> Diphosphate + NAD+ (R00137, EC 2.7.7.18). Catalysed by nicotinate-nucleotide adenylyltransferase: E0E05_16485.
* Nicotinamide D-ribonucleotide <=> Nicotinamide. Nicotinamide D-ribonucleotide + Diphosphate <=> Nicotinamide + 5-Phospho-alpha-D-ribose 1-diphosphate (R01271, EC 2.4.2.12). Catalysed by nicotinamide phosphoribosyltransferase: E0E05_01335.
* Nicotinamide D-ribonucleotide <=> Nicotinate D-ribonucleotide. Nicotinamide D-ribonucleotide + H2O <=> Nicotinate D-ribonucleotide + Ammonia (R02322, EC 3.5.1.42). Catalysed by nicotinamide-nucleotide amidase: E0E05_08910.
* L-Rhamnofuranose <=> L-Rhamnono-1,4-lactone. L-Rhamnofuranose + NAD+ <=> L-Rhamnono-1,4-lactone + NADH + H+ (R03942, EC 1.1.1.173). Catalysed by L-rhamnose 1-dehydrogenase: E0E05_15250.
* 2-Dehydro-3-deoxy-L-rhamnonate <=> 2,4-Diketo-3-deoxy-L-fuconate. 2-Dehydro-3-deoxy-L-rhamnonate + NAD+ <=> 2,4-Diketo-3-deoxy-L-fuconate + NADH + H+ (R11339, EC 1.1.1.401). Catalysed by 2-dehydro-3-deoxy-L-rhamnonate dehydrogenase (NAD+): E0E05_09135.
* Deoxycytidine <=> Deoxyuridine. Deoxycytidine + H2O <=> Deoxyuridine + Ammonia (R02485, EC 3.5.4.5). Catalysed by cytidine deaminase: cdd.
* Deoxyuridine <=> dUMP. ATP + Deoxyuridine <=> ADP + dUMP (R02099, EC 2.7.1.21). Catalysed by thymidine kinase: E0E05_14000.
* Deoxyuridine <=> dUMP. dUMP + H2O <=> Deoxyuridine + Orthophosphate (R02102, EC 3.1.3.5, 3.1.3.89). Catalysed by 5'/3'-nucleotidase: surE; 5'-nucleotidase: E0E05_06300; 5'-nucleotidase / UDP-sugar diphosphatase: E0E05_14695.
* Deoxyuridine <=> Uracil. Deoxyuridine + Orthophosphate <=> Uracil + 2-Deoxy-D-ribose 1-phosphate (R02484, EC 2.4.2.4, 2.4.2.1). Catalysed by thymidine phosphorylase: deoA; purine-nucleoside phosphorylase: E0E05_01670, E0E05_11410.
* (R)-Lactaldehyde <=> Methylglyoxal. (R)-Lactaldehyde + NAD+ <=> Methylglyoxal + NADH + H+ (R02527, EC 1.1.1.79). Catalysed by glyoxylate/hydroxypyruvate reductase: E0E05_03335.
* (R)-S-Lactoylglutathione <=> Methylglyoxal. (R)-S-Lactoylglutathione <=> Glutathione + Methylglyoxal (R02530, EC 4.4.1.5). Catalysed by lactoylglutathione lyase: E0E05_10290.
* beta-D-Fructose 6-phosphate <=> alpha-D-Glucose 6-phosphate. alpha-D-Glucose 6-phosphate <=> beta-D-Fructose 6-phosphate (R02740, EC 5.3.1.9). Catalysed by glucose-6-phosphate isomerase: E0E05_03650.
* 2-Deoxy-D-ribose 1-phosphate <=> 2-Deoxy-D-ribose 5-phosphate (R02749, EC 5.4.2.7). Catalysed by phosphopentomutase: E0E05_03245.
* 2-Deoxy-D-ribose 5-phosphate <=> D-Glyceraldehyde 3-phosphate. 2-Deoxy-D-ribose 5-phosphate <=> D-Glyceraldehyde 3-phosphate + Acetaldehyde (R01066, EC 4.1.2.4). Catalysed by deoxyribose-phosphate aldolase: deoC (E0E05_06145), deoC (E0E05_16265).
* 2-Deoxy-D-ribose 5-phosphate <=> Deoxyribose. 2-Deoxy-D-ribose 5-phosphate + ADP <=> Deoxyribose + ATP (R02750, EC 2.7.1.15). Catalysed by ribokinase: E0E05_02815, E0E05_16280.
* 3-Oxoacyl-[acyl-carrier protein] <=> (3R)-3-Hydroxyacyl-[acyl-carrier protein]. (3R)-3-Hydroxyacyl-[acyl-carrier protein] + NADP+ <=> 3-Oxoacyl-[acyl-carrier protein] + NADPH + H+ (R02767, EC 1.1.1.100). Catalysed by 3-oxoacyl-[acyl-carrier protein] reductase: E0E05_02700, E0E05_02800, fabG, E0E05_09910, E0E05_09985, E0E05_10715.
* (3R)-3-Hydroxyacyl-[acyl-carrier protein] <=> trans-2,3-Dehydroacyl-[acyl-carrier protein]. (3R)-3-Hydroxyacyl-[acyl-carrier protein] <=> trans-2,3-Dehydroacyl-[acyl-carrier protein] + H2O (R10208, EC 4.2.1.59). Catalysed by 3-hydroxyacyl-[acyl-carrier protein] dehydratase / trans-2-decenoyl-[acyl-carrier protein] isomerase: fabA; 3-hydroxyacyl-[acyl-carrier-protein] dehydratase: fabZ.
* UDP-N-acetylmuramoyl-L-alanine <=> UDP-N-acetylmuramoyl-L-alanyl-D-glutamate. ATP + UDP-N-acetylmuramoyl-L-alanine + D-Glutamate <=> ADP + Orthophosphate + UDP-N-acetylmuramoyl-L-alanyl-D-glutamate (R02783, EC 6.3.2.9). Catalysed by UDP-N-acetylmuramoylalanine--D-glutamate ligase: murD (E0E05_13335).
* UDP-N-acetylmuramoyl-L-alanyl-gamma-D-glutamyl-L-lysine <=> UDPMurNAc(oyl-L-Ala-D-gamma-Glu-L-Lys-D-Ala-D-Ala). ATP + UDP-N-acetylmuramoyl-L-alanyl-gamma-D-glutamyl-L-lysine + D-Alanyl-D-alanine <=> ADP + Orthophosphate + UDPMurNAc(oyl-L-Ala-D-gamma-Glu-L-Lys-D-Ala-D-Ala) (R04573, EC 6.3.2.10). Catalysed by UDP-N-acetylmuramoyl-tripeptide--D-alanyl-D-alanine ligase: E0E05_13345.
* UDPMurNAc(oyl-L-Ala-D-gamma-Glu-L-Lys-D-Ala-D-Ala) <=> MurAc(oyl-L-Ala-D-gamma-Glu-L-Lys-D-Ala-D-Ala)-diphospho-undecaprenol. UDPMurNAc(oyl-L-Ala-D-gamma-Glu-L-Lys-D-Ala-D-Ala) + di-trans,poly-cis-Undecaprenyl phosphate <=> UMP + MurAc(oyl-L-Ala-D-gamma-Glu-L-Lys-D-Ala-D-Ala)-diphospho-undecaprenol (R05629, EC 2.7.8.13). Catalysed by phospho-N-acetylmuramoyl-pentapeptide-transferase: E0E05_13340.
* MurAc(oyl-L-Ala-D-gamma-Glu-L-Lys-D-Ala-D-Ala)-diphospho-undecaprenol <=> Undecaprenyl-diphospho-N-acetylmuramoyl-(N-acetylglucosamine)-L-alanyl-gamma-D-glutamyl-L-lysyl-D-alanyl-D-alanine. MurAc(oyl-L-Ala-D-gamma-Glu-L-Lys-D-Ala-D-Ala)-diphospho-undecaprenol + UDP-N-acetyl-alpha-D-glucosamine <=> Undecaprenyl-diphospho-N-acetylmuramoyl-(N-acetylglucosamine)-L-alanyl-gamma-D-glutamyl-L-lysyl-D-alanyl-D-alanine + UDP (R05662, EC 2.4.1.227). Catalysed by UDP-N-acetylglucosamine--N-acetylmuramyl-(pentapeptide) pyrophosphoryl-undecaprenol N-acetylglucosamine transferase: murG.
* XTP <=> Xanthosine 5'-phosphate. XTP + H2O <=> Xanthosine 5'-phosphate + Diphosphate (R02720, EC 3.6.1.66). Catalysed by XTP/dITP diphosphohydrolase: rdgB.
* Pantetheine <=> Pantetheine 4'-phosphate. ATP + Pantetheine <=> ADP + Pantetheine 4'-phosphate (R02971, EC 2.7.1.33). Catalysed by type I pantothenate kinase: E0E05_00945.
* Reduced coenzyme F420 <=> Coenzyme F420. Coenzyme F420 + Hydrogen <=> Reduced coenzyme F420 (R03025, EC 1.12.98.1). Catalysed by coenzyme F420 hydrogenase subunit beta: E0E05_01115.
* 3-Mercaptolactate <=> Mercaptopyruvate. 3-Mercaptolactate + NAD+ <=> Mercaptopyruvate + NADH + H+ (R03104, EC 1.1.1.27). Catalysed by L-lactate dehydrogenase: E0E05_07980.
* UDP-N-acetylmuramoyl-L-alanine <=> UDP-N-acetylmuramate. ATP + UDP-N-acetylmuramate + L-Alanine <=> ADP + Orthophosphate + UDP-N-acetylmuramoyl-L-alanine (R03193, EC 6.3.2.8). Catalysed by UDP-N-acetylmuramate--alanine ligase: E0E05_13310.
* 4-Trimethylammoniobutanal <=> 4-Trimethylammoniobutanoate. 4-Trimethylammoniobutanal + NAD+ + H2O <=> 4-Trimethylammoniobutanoate + NADH + H+ (R03283, EC 1.2.1.3). Catalysed by aldehyde dehydrogenase (NAD+): E0E05_02695, E0E05_03145, E0E05_06140.
* 2-Carboxy-2,5-dihydro-5-oxofuran-2-acetate <=> 3-Carboxy-cis,cis-muconate (R03307, EC 5.5.1.2). Catalysed by 3-carboxy-cis,cis-muconate cycloisomerase: E0E05_11065.
* 3-Carboxy-cis,cis-muconate <=> 3,4-Dihydroxybenzoate. 3,4-Dihydroxybenzoate + Oxygen <=> 3-Carboxy-cis,cis-muconate (R01631, EC 1.13.11.3). Catalysed by protocatechuate 3,4-dioxygenase, alpha subunit: pcaG (E0E05_11055); protocatechuate 3,4-dioxygenase, beta subunit: pcaH (E0E05_11050).
* 2-Carboxy-2,5-dihydro-5-oxofuran-2-acetate <=> 2-Oxo-2,3-dihydrofuran-5-acetate. 2-Carboxy-2,5-dihydro-5-oxofuran-2-acetate <=> 2-Oxo-2,3-dihydrofuran-5-acetate + CO2 (R03470, EC 4.1.1.44). Catalysed by 4-carboxymuconolactone decarboxylase: pcaC (E0E05_11045).
* 2',3'-Cyclic AMP <=> 3'-AMP. 2',3'-Cyclic AMP + H2O <=> 3'-AMP (R03537, EC 3.1.4.16). Catalysed by 2',3'-cyclic-nucleotide 2'-phosphodiesterase: E0E05_14430.
* 3'-AMP <=> Adenosine. 3'-AMP + H2O <=> Adenosine + Orthophosphate (R01562, EC 3.1.3.6). Catalysed by 5'/3'-nucleotidase: surE.
* 2',3'-Cyclic UMP <=> 3'-UMP. 2',3'-Cyclic UMP + H2O <=> 3'-UMP (R03538, EC 3.1.4.16). Catalysed by 2',3'-cyclic-nucleotide 2'-phosphodiesterase: E0E05_14430.
* 3'-UMP <=> Uridine. 3'-UMP + H2O <=> Uridine + Orthophosphate (R01877, EC 3.1.3.6). Catalysed by 5'/3'-nucleotidase: surE.
* Carbamate <=> Carbamoyl phosphate. ATP + Carbamate <=> ADP + Carbamoyl phosphate (R01395, EC 6.3.5.5). Catalysed by carbamoyl-phosphate synthase large subunit: carB; carbamoyl-phosphate synthase small subunit: carA.
* L-Selenocysteine <=> L-Alanine + Hydrogen selenide. L-Selenocysteine + Reduced acceptor <=> Hydrogen selenide + L-Alanine + Acceptor (R03599, EC 4.4.1.16). Catalysed by cysteine desulfurase / selenocysteine lyase: E0E05_09720.
* Phylloquinone <=> Phylloquinol. Phylloquinone + NADH + H+ <=> Phylloquinol + NAD+ (R03816, EC 1.6.5.2). Catalysed by NAD(P)H dehydrogenase (quinone): E0E05_12065; NAD(P)H dehydrogenase (quinone): wrbA.
* Glutaminyl-tRNA <=> L-Glutamyl-tRNA(Gln). Glutaminyl-tRNA + L-Glutamate + Orthophosphate + ADP <=> L-Glutamyl-tRNA(Gln) + L-Glutamine + ATP + H2O (R03905, EC 6.3.5.7). Catalysed by aspartyl-tRNA(Asn)/glutamyl-tRNA(Gln) amidotransferase subunit A: gatA (E0E05_07460); aspartyl-tRNA(Asn)/glutamyl-tRNA(Gln) amidotransferase subunit B: gatB (E0E05_07500); aspartyl-tRNA(Asn)/glutamyl-tRNA(Gln) amidotransferase subunit C: gatC (E0E05_07455).
* 2',3'-Cyclic CMP <=> 3'-CMP. 2',3'-Cyclic CMP + H2O <=> 3'-CMP (R03929, EC 3.1.4.16). Catalysed by 2',3'-cyclic-nucleotide 2'-phosphodiesterase: E0E05_14430.
* 3'-CMP <=> Cytidine. 3'-CMP + H2O <=> Cytidine + Orthophosphate (R02370, EC 3.1.3.6). Catalysed by 5'/3'-nucleotidase: surE.
* 3-Hydroxyisovaleryl-CoA <=> 3-Methylcrotonyl-CoA. 3-Hydroxyisovaleryl-CoA <=> 3-Methylcrotonyl-CoA + H2O (R04137, EC 4.2.1.17). Catalysed by enoyl-CoA hydratase: E0E05_03235; 3-hydroxyacyl-CoA dehydrogenase / enoyl-CoA hydratase / 3-hydroxybutyryl-CoA epimerase: E0E05_01860.
* alpha-D-Galactosyl-(1->4)-beta-D-galactosyl-(1->4)-beta-D-glucosyl-(1<->1)-ceramide <=> Lactosylceramide. alpha-D-Galactosyl-(1->4)-beta-D-galactosyl-(1->4)-beta-D-glucosyl-(1<->1)-ceramide + H2O <=> D-Galactose + Lactosylceramide (R03618, EC 3.2.1.22). Catalysed by alpha-galactosidase: E0E05_03015.
* (2S,3S)-3-Hydroxy-2-methylbutanoyl-CoA <=> 2-Methylacetoacetyl-CoA. (2S,3S)-3-Hydroxy-2-methylbutanoyl-CoA + NAD+ <=> 2-Methylacetoacetyl-CoA + NADH + H+ (R04203, EC 1.1.1.35). Catalysed by 3-hydroxyacyl-CoA dehydrogenase / enoyl-CoA hydratase / 3-hydroxybutyryl-CoA epimerase: E0E05_01860.
* (2S,3S)-3-Hydroxy-2-methylbutanoyl-CoA <=> 2-Methylbut-2-enoyl-CoA. (2S,3S)-3-Hydroxy-2-methylbutanoyl-CoA <=> 2-Methylbut-2-enoyl-CoA + H2O (R04204, EC 4.2.1.17). Catalysed by enoyl-CoA hydratase: E0E05_03235; 3-hydroxyacyl-CoA dehydrogenase / enoyl-CoA hydratase / 3-hydroxybutyryl-CoA epimerase: E0E05_01860.
* 3-(3-Hydroxyphenyl)propanoic acid <=> 3-(2,3-Dihydroxyphenyl)propanoate. 3-(3-Hydroxyphenyl)propanoic acid + Oxygen + NADH + H+ <=> 3-(2,3-Dihydroxyphenyl)propanoate + H2O + NAD+ (R06786, EC 1.14.13.127). Catalysed by 3-(3-hydroxy-phenyl)propionate hydroxylase: E0E05_08125.
* Phenylpropanoate <=> cis-3-(Carboxy-ethyl)-3,5-cyclo-hexadiene-1,2-diol. Phenylpropanoate + Oxygen + NADH + H+ <=> cis-3-(Carboxy-ethyl)-3,5-cyclo-hexadiene-1,2-diol + NAD+ (R06782, EC 1.14.12.19). Catalysed by 3-phenylpropionate/trans-cinnamate dioxygenase ferredoxin reductase component: E0E05_04975, E0E05_15305; 3-phenylpropionate/trans-cinnamate dioxygenase ferredoxin component: E0E05_15355.
* 5-Hydroxyindoleacetaldehyde <=> 5-Hydroxyindoleacetate. 5-Hydroxyindoleacetaldehyde + NAD+ + H2O <=> 5-Hydroxyindoleacetate + H+ + NADH (R04903, EC 1.2.1.3). Catalysed by aldehyde dehydrogenase (NAD+): E0E05_02695, E0E05_03145, E0E05_06140.
* L-Selenocystathionine <=> Selenohomocysteine. L-Selenocystathionine + H2O <=> Selenohomocysteine + Ammonia + Pyruvate (R04941, EC 4.4.1.13). Catalysed by cysteine-S-conjugate beta-lyase: metC.
* Selenohomocysteine <=> L-Selenomethionine. Selenohomocysteine + 5-Methyltetrahydropteroyltri-L-glutamate <=> L-Selenomethionine + Tetrahydropteroyltri-L-glutamate (R09365, EC 2.1.1.13, 2.1.1.14). Catalysed by 5-methyltetrahydrofolate--homocysteine methyltransferase: bmt, E0E05_12620; 5-methyltetrahydropteroyltriglutamate--homocysteine methyltransferase: E0E05_11270.
* L-Selenomethionine <=> Selenomethionyl-tRNA(Met). ATP + L-Selenomethionine + tRNA(Met) <=> AMP + Diphosphate + Selenomethionyl-tRNA(Met) (R04773, EC 6.1.1.10). Catalysed by methionyl-tRNA synthetase: E0E05_08985.
* 2',3'-Cyclic GMP <=> Guanosine 3'-phosphate. 2',3'-Cyclic GMP + H2O <=> Guanosine 3'-phosphate (R05135, EC 3.1.4.16). Catalysed by 2',3'-cyclic-nucleotide 2'-phosphodiesterase: E0E05_14430.
* Guanosine 3'-phosphate <=> Guanosine. Guanosine 3'-phosphate + H2O <=> Guanosine + Orthophosphate (R02148, EC 3.1.3.6). Catalysed by 5'/3'-nucleotidase: surE.
* trans-3-Chloroacrylic acid <=> trans-3-Chloroallyl aldehyde. trans-3-Chloroallyl aldehyde + H2O <=> trans-3-Chloroacrylic acid + 2 H+ (R05237, EC 1.2.1.3). Catalysed by aldehyde dehydrogenase (NAD+): E0E05_02695, E0E05_03145, E0E05_06140.
* trans-3-Chloroallyl aldehyde <=> trans-3-Chloro-2-propene-1-ol. trans-3-Chloro-2-propene-1-ol + NAD+ <=> trans-3-Chloroallyl aldehyde + NADH + H+ (R05233, EC 1.1.1.1). Catalysed by S-(hydroxymethyl)glutathione dehydrogenase / alcohol dehydrogenase: E0E05_05595.
* cis-3-Chloroacrylic acid <=> cis-3-Chloroallyl aldehyde. cis-3-Chloroallyl aldehyde + H2O <=> cis-3-Chloroacrylic acid + 2 H+ (R05238, EC 1.2.1.3). Catalysed by aldehyde dehydrogenase (NAD+): E0E05_02695, E0E05_03145, E0E05_06140.
* cis-3-Chloroallyl aldehyde <=> cis-3-Chloro-2-propene-1-ol. cis-3-Chloro-2-propene-1-ol + NAD+ <=> cis-3-Chloroallyl aldehyde + NADH + H+ (R05234, EC 1.1.1.1). Catalysed by S-(hydroxymethyl)glutathione dehydrogenase / alcohol dehydrogenase: E0E05_05595.
* Chloroacetic acid <=> Chloroacetaldehyde. Chloroacetaldehyde + NAD+ + H2O <=> Chloroacetic acid + NADH + H+ (R05286, EC 1.2.1.3). Catalysed by aldehyde dehydrogenase (NAD+): E0E05_02695, E0E05_03145, E0E05_06140.
* Chloroacetic acid <=> Glycolate. Chloroacetic acid + H2O <=> Glycolate + Hydrochloric acid (R05287, EC 3.8.1.2). Catalysed by 2-haloacid dehalogenase: E0E05_04925, E0E05_05250, E0E05_12655.
* 2-Chloromaleylacetate <=> 2-Maleylacetate. 2-Chloromaleylacetate + NADH <=> 2-Maleylacetate + NAD+ + Cl- (R05355, EC 1.3.1.32). Catalysed by maleylacetate reductase: E0E05_06040.
* 4-Chlorophenol <=> 4-Chlorocatechol. 4-Chlorophenol + Oxygen + NADPH + H+ <=> 4-Chlorocatechol + NADP+ + H2O (R05441, EC 1.14.13.20). Catalysed by 2,4-dichlorophenol 6-monooxygenase: E0E05_06010.
* 4-Chlorocatechol <=> 5-Chloro-2-hydroxymuconic semialdehyde. 4-Chlorocatechol + Oxygen <=> 5-Chloro-2-hydroxymuconic semialdehyde (R05406, EC 1.13.11.2). Catalysed by catechol 2,3-dioxygenase: E0E05_06125.
* Cobalt-precorrin 3 <=> Cobalt-precorrin 4. Cobalt-precorrin 3 + S-Adenosyl-L-methionine <=> Cobalt-precorrin 4 + S-Adenosyl-L-homocysteine (R05809, EC 2.1.1.131). Catalysed by cobalt-precorrin 5A hydrolase / cobalt-factor III methyltransferase / precorrin-3B C17-methyltransferase: cobJ.
* L-Allothreonine <=> Glycine. L-Allothreonine <=> Glycine + Acetaldehyde (R06171, EC 4.1.2.48). Catalysed by threonine aldolase: E0E05_14760.
* Chlorophyll b <=> Chlorophyllide b. Chlorophyllide b + Phytyl diphosphate <=> Chlorophyll b + Diphosphate (R09067, EC 2.5.1.62). Catalysed by chlorophyll/bacteriochlorophyll a synthase: chlG.
* 1D-chiro-Inositol <=> 1-Keto-D-chiro-inositol. 1D-chiro-Inositol + NAD+ <=> 1-Keto-D-chiro-inositol + NADH + H+ (R09951, EC 1.1.1.369). Catalysed by myo-inositol 2-dehydrogenase / D-chiro-inositol 1-dehydrogenase: E0E05_01065.
* Linamarin <=> Acetone cyanohydrin. Linamarin + H2O <=> Acetone cyanohydrin + beta-D-Glucose (R10040, EC 3.2.1.21). Catalysed by beta-glucosidase: E0E05_08480.
* 2-Dehydro-3-deoxy-L-fuconate <=> 2,4-Diketo-3-deoxy-L-fuconate. 2-Dehydro-3-deoxy-L-fuconate + NAD+ <=> 2,4-Diketo-3-deoxy-L-fuconate + NADH + H+ (R10690, EC 1.1.1.434). Catalysed by 2-dehydro-3-deoxy-L-fuconate 4-dehydrogenase: E0E05_14960, E0E05_15915.
* L-Rhamnose <=> L-Rhamnono-1,4-lactone. L-Rhamnose + NADP+ <=> L-Rhamnono-1,4-lactone + NADPH + H+ (R10788, EC 1.1.1.377, 1.1.1.378). Catalysed by L-rhamnose 1-dehydrogenase: E0E05_15250.
* (S)-2-Aminobutanoate <=> 2-Oxobutanoate. (S)-2-Aminobutanoate + 2-Oxoglutarate <=> 2-Oxobutanoate + L-Glutamate (R10991, EC 2.6.1.42). Catalysed by branched-chain amino acid aminotransferase: E0E05_05255, E0E05_13655.
* (S)-2-Aminobutanoate <=> gamma-L-Glutamyl-L-2-aminobutyrate. ATP + L-Glutamate + (S)-2-Aminobutanoate <=> ADP + Orthophosphate + gamma-L-Glutamyl-L-2-aminobutyrate (R10993, EC 6.3.2.2). Catalysed by glutamate---cysteine ligase: E0E05_02370.
* gamma-L-Glutamyl-L-2-aminobutyrate <=> Ophthalmate. ATP + gamma-L-Glutamyl-L-2-aminobutyrate + Glycine <=> ADP + Orthophosphate + Ophthalmate (R10994, EC 6.3.2.3). Catalysed by glutathione synthase: E0E05_01580.
* L-Rhamnose <=> L-Rhamnono-1,4-lactone. L-Rhamnose + NAD+ <=> L-Rhamnono-1,4-lactone + NADH + H+ (R10995, EC 1.1.1.378). Catalysed by L-rhamnose 1-dehydrogenase: E0E05_15250.
* Isomaltose <=> D-Glucose. Isomaltose + H2O <=> alpha-D-Glucose + D-Glucose (R01718, EC 3.2.1.10). Catalysed by oligo-1,6-glucosidase: E0E05_12765.
* H. pylori KDO2-lipid IVA <=> Stearoyl-KDO2-lipid IVA. Octadecanoyl-[acyl-carrier protein] + H. pylori KDO2-lipid IVA <=> Stearoyl-KDO2-lipid IVA + Acyl-carrier protein (R12193, EC 2.3.1.-). Catalysed by Kdo2-lipid IVA lauroyltransferase/acyltransferase: E0E05_12340.
* Acyl-[acyl-carrier protein] <=> Acyl phosphate. Acyl-[acyl-carrier protein] + Orthophosphate <=> Acyl phosphate + Acyl-carrier protein (R12240, EC 2.3.1.274). Catalysed by phosphate acyltransferase: plsX (E0E05_07010).
* Daidzin <=> Daidzein. Daidzin + H2O <=> Daidzein + beta-D-Glucose (R13051, EC 3.2.1.21). Catalysed by beta-glucosidase: E0E05_08480.
* Acyl-[acyl-carrier protein] + Malonyl-[acyl-carrier protein] <=> 3-Oxoacyl-[acyl-carrier protein] + CO2 + Acyl-carrier protein (R02768, EC 2.3.1.179, 2.3.1.41). Catalysed by 3-oxoacyl-[acyl-carrier-protein] synthase I: E0E05_03180; 3-oxoacyl-[acyl-carrier-protein] synthase II: fabF, E0E05_12325, E0E05_12330.
* Magnesium protoporphyrin monomethyl ester + S-Adenosyl-L-methionine + H2O <=> 13(1)-Hydroxy-magnesium-protoporphyrin IX 13-monomethyl ester + 5'-Deoxyadenosine + L-Methionine (R06268, EC 1.21.98.3). Catalysed by anaerobic magnesium-protoporphyrin IX monomethyl ester cyclase: bchE (E0E05_16695).
* 13(1)-Hydroxy-magnesium-protoporphyrin IX 13-monomethyl ester + S-Adenosyl-L-methionine <=> 13(1)-Oxo-magnesium-protoporphyrin IX 13-monomethyl ester + 5'-Deoxyadenosine + L-Methionine (R06269, EC 1.21.98.3). Catalysed by anaerobic magnesium-protoporphyrin IX monomethyl ester cyclase: bchE.
* 13(1)-Oxo-magnesium-protoporphyrin IX 13-monomethyl ester + S-Adenosyl-L-methionine <=> Divinylprotochlorophyllide + 5'-Deoxyadenosine + L-Methionine (R06270, EC 1.21.98.3). Catalysed by anaerobic magnesium-protoporphyrin IX monomethyl ester cyclase: bchE.

Other genes on the map:
* ccoN (E0E05_11980): cytochrome-c oxidase, cbb3-type subunit I [K00404; EC 7.1.1.9]
* ccoO (E0E05_11985): cytochrome-c oxidase, cbb3-type subunit II [K00405]
* ccoP (E0E05_11995): cytochrome-c oxidase, cbb3-type subunit III [K00406]
* E0E05_11990: cbb3-type cytochrome c oxidase subunit 3 [K00407]
* petA (E0E05_13810): ubiquinol-cytochrome c reductase iron-sulfur subunit [K00411; EC 7.1.1.8]
* petA (E0E05_15490): ubiquinol-cytochrome c reductase iron-sulfur subunit [K00411; EC 7.1.1.8]
* E0E05_13805: cytochrome b [K00412]
* E0E05_13800: cytochrome c1 [K00413]
* E0E05_04545: F0F1 ATP synthase subunit A [K02108]
* E0E05_16400: F0F1 ATP synthase subunit A [K02108]
* E0E05_04555: F0F1 ATP synthase subunit B [K02109]
* E0E05_04560: F0F1 ATP synthase subunit B [K02109]
* E0E05_16405: hypothetical protein [K02109]
* E0E05_04550: F0F1 ATP synthase subunit C [K02110]
* E0E05_16410: alternate F1F0 ATPase, F1 subunit alpha [K02111; EC 7.1.2.2, 7.2.2.1]
* E0E05_16550: F0F1 ATP synthase subunit alpha [K02111; EC 7.1.2.2, 7.2.2.1]
* E0E05_16380: F0F1 ATP synthase subunit beta [K02112; EC 7.1.2.2, 7.2.2.1]
* atpD (E0E05_16540): F0F1 ATP synthase subunit beta [K02112; EC 7.1.2.2, 7.2.2.1]
* E0E05_16555: F0F1 ATP synthase subunit delta [K02113]
* E0E05_16385: F0F1 ATP synthase subunit epsilon [K02114]
* E0E05_16530: F0F1 ATP synthase subunit epsilon [K02114]
* E0E05_16415: F0F1 ATP synthase subunit gamma [K02115]
* E0E05_16545: F0F1 ATP synthase subunit gamma [K02115]
* E0E05_04835: cytochrome c oxidase assembly protein [K02258]
* ctaD (E0E05_04825): cytochrome c oxidase subunit I [K02274; EC 7.1.1.9]
* coxB (E0E05_02750): cytochrome c oxidase subunit II [K02275; EC 7.1.1.9]
* coxB (E0E05_04820): cytochrome c oxidase subunit II [K02275; EC 7.1.1.9]
* E0E05_04840: cytochrome c oxidase subunit 3 [K02276; EC 7.1.1.9]
* E0E05_11380: ribose ABC transporter [K02431; EC 5.1.3.29]
* E0E05_13355: penicillin-binding protein 2 [K03587; EC 3.4.16.4]
* E0E05_00765: monofunctional biosynthetic peptidoglycan transglycosylase [K03814; EC 2.4.99.28]
* E0E05_05400: PBP1A family penicillin-binding protein [K05366; EC 2.4.99.28, 3.4.16.4]
* E0E05_08510: penicillin-binding protein 1A [K05366; EC 2.4.99.28, 3.4.16.4]
* E0E05_15225: penicillin-binding protein [K05366; EC 2.4.99.28, 3.4.16.4]
* E0E05_09000: D-alanyl-D-alanine carboxypeptidase [K07258; EC 3.4.16.4]
* E0E05_03375: cytochrome c family protein [K08738]
* E0E05_11735: cytochrome c family protein [K08738]
* ctaD (E0E05_02745): cytochrome c oxidase subunit I [K15408; EC 7.1.1.9]
* E0E05_11685: CRTAC1 family protein [K21162]
* E0E05_06895: LLM class flavin-dependent oxidoreductase [K26058; EC 1.14.14.181]

Modules complete in this genome:
* Valine/isoleucine biosynthesis, pyruvate => valine / 2-oxobutanoate => isoleucine (M00019)
* Serine biosynthesis, glycerate-3P => serine (M00020)
* Cysteine biosynthesis, serine => cysteine (M00021)
* Shikimate pathway, phosphoenolpyruvate + erythrose-4P => chorismate (M00022)
* Tryptophan biosynthesis, chorismate => tryptophan (M00023)
* C10-C20 isoprenoid biosynthesis, bacteria (M00364)
* Histidine biosynthesis, PRPP => histidine (M00026)
* Ornithine biosynthesis, glutamate => ornithine (M00028)
* Pyrimidine degradation, uracil => beta-alanine, thymine => 3-aminoisobutanoate (M00046)
* De novo purine biosynthesis, PRPP + glutamine => IMP (M00048)
* Adenine ribonucleotide biosynthesis, IMP => ADP,ATP (M00049)
* Guanine ribonucleotide biosynthesis, IMP => GDP,GTP (M00050)
* Pyrimidine ribonucleotide biosynthesis, UMP => UDP/UTP,CDP/CTP (M00052)
* Cytochrome c oxidase, cbb3-type (M00156)
* Leucine degradation, leucine => acetoacetate + acetyl-CoA (M00036)
* beta-Oxidation, acyl-CoA synthesis (M00086)
* Glucuronate degradation, glucuronate => pyruvate + glyceraldehyde-3P (M00061)
* C1-unit interconversion, prokaryotes (M00140)
* NADH:quinone oxidoreductase, prokaryotes (M00144)
* Succinate dehydrogenase, prokaryotes (M00149)
* Citrate cycle, first carbon oxidation, oxaloacetate => 2-oxoglutarate (M00010)
* Citrate cycle, second carbon oxidation, 2-oxoglutarate => oxaloacetate (M00011)
* Glyoxylate cycle (M00012)
* Glycolysis, core module involving three-carbon compounds (M00002)
* Gluconeogenesis, oxaloacetate => fructose-6P (M00003)
* PRPP biosynthesis, ribose-5P => PRPP (M00005)
* Glycolysis (Embden-Meyerhof pathway), glucose => pyruvate (M00001)
* NAD biosynthesis, aspartate => quinolinate => NAD (M00115)
* Glutathione biosynthesis, glutamate => glutathione (M00118)
* Pentose phosphate pathway, non-oxidative phase, fructose-6P => ribose-5P (M00007)
* Entner-Doudoroff pathway, glucose-6P => glyceraldehyde-3P + pyruvate (M00008)
* Citrate cycle (TCA cycle, Krebs cycle) (M00009)
* Proline biosynthesis, glutamate => proline (M00015)
* Lysine biosynthesis, succinyl-DAP pathway, aspartate => lysine (M00016)
* Threonine biosynthesis, aspartate => homoserine => threonine (M00018)
* Coenzyme A biosynthesis, pantothenate => CoA (M00120)
* Lycopene biosynthesis, geranylgeranyl-PP => lycopene (M00097)
* Propanoyl-CoA metabolism, propanoyl-CoA => succinyl-CoA (M00741)
* Cytochrome bc1 complex respiratory unit (M00151)
* Cytochrome c oxidase, prokaryotes (M00155)
* UDP-Glc biosynthesis, Glc => UDP-Glc (M00549)
* Galactonate degradation, De Ley-Doudoroff pathway, galactonate => glycerate-3P (M00552)
* Betaine biosynthesis, choline => betaine (M00555)
* Glycine cleavage system (M00621)
* Isoleucine biosynthesis, threonine => 2-oxobutanoate => isoleucine (M00570)
* F-type ATPase, prokaryotes and chloroplasts (M00157)
* Leucine biosynthesis, 2-oxoisovalerate => 2-oxoisocaproate (M00432)
* Fatty acid biosynthesis, initiation (M00082)
* Fatty acid biosynthesis, elongation (M00083)
* Pyruvate oxidation, pyruvate => acetyl-CoA (M00307)
* Phosphatidylcholine (PC) biosynthesis, PE => PC (M00091)
* Phosphatidylethanolamine (PE) biosynthesis, PA => PS => PE (M00093)
* CAM (Crassulacean acid metabolism), light (M00169)
* Arginine biosynthesis, ornithine => arginine (M00844)
* Lipoic acid biosynthesis, plants and bacteria, octanoyl-ACP => dihydrolipoyl-E2/H (M00881)
* Molybdenum cofactor biosynthesis, GTP => molybdenum cofactor (M00880)
* Proline degradation, proline => glutamate (M00970)
* Guanine ribonucleotide degradation, GMP => Urate (M00959)
* UDP-GlcNAc biosynthesis, prokaryotes, Fru-6P => UDP-GlcNAc (M00909)
* Adenine ribonucleotide degradation, AMP => Urate (M00958)
* Ectoine degradation, ectoine => aspartate (M00919)
* UDP-MurNAc biosynthesis, Fru-6P => UDP-MurNAc (M00995)
* Spirilloxanthin biosynthesis, bacteria, lycopene => spirilloxanthin (M01039)
* UDP-ManNAcA biosynthesis, UDP-GlcNAc => UDP-ManNAcA (M01014)

Related pathways:
* Glycolysis / Gluconeogenesis; Citrate cycle (TCA cycle); Pentose phosphate pathway; Pentose and glucuronate interconversions; Fructose and mannose metabolism; Galactose metabolism; Ascorbate and aldarate metabolism; Fatty acid biosynthesis; Fatty acid degradation; Ubiquinone and other terpenoid-quinone biosynthesis; Oxidative phosphorylation; Arginine biosynthesis; Purine metabolism; Pyrimidine metabolism; Alanine, aspartate and glutamate metabolism; Glycine, serine and threonine metabolism; Monobactam biosynthesis; Cysteine and methionine metabolism; Valine, leucine and isoleucine degradation; Valine, leucine and isoleucine biosynthesis; Lysine biosynthesis; Lysine degradation; Arginine and proline metabolism; Carbapenem biosynthesis; Histidine metabolism; Tyrosine metabolism; Phenylalanine metabolism; Chlorocyclohexane and chlorobenzene degradation; Benzoate degradation; Tryptophan metabolism; Phenylalanine, tyrosine and tryptophan biosynthesis; Novobiocin biosynthesis; beta-Alanine metabolism; Taurine and hypotaurine metabolism; Phosphonate and phosphinate metabolism; Selenocompound metabolism; Cyanoamino acid metabolism; D-Amino acid metabolism; Glutathione metabolism; Starch and sucrose metabolism; Amino sugar and nucleotide sugar metabolism; Streptomycin biosynthesis; Lipopolysaccharide biosynthesis; O-Antigen nucleotide sugar biosynthesis; Exopolysaccharide biosynthesis; Peptidoglycan biosynthesis; Teichoic acid biosynthesis; Glycerolipid metabolism; Inositol phosphate metabolism; Glycerophospholipid metabolism; Sphingolipid metabolism; Pyruvate metabolism; Xylene degradation; Toluene degradation; Chloroalkane and chloroalkene degradation; Naphthalene degradation; Aminobenzoate degradation; Glyoxylate and dicarboxylate metabolism; Propanoate metabolism; Styrene degradation; Butanoate metabolism; C5-Branched dibasic acid metabolism; One carbon pool by folate; Methane metabolism; Carbon fixation by Calvin cycle; Other carbon fixation pathways; Thiamine metabolism; Riboflavin metabolism; Vitamin B6 metabolism; Nicotinate and nicotinamide metabolism; Pantothenate and CoA biosynthesis; Biotin metabolism; Lipoic acid metabolism; Folate biosynthesis; Porphyrin metabolism; Terpenoid backbone biosynthesis; Carotenoid biosynthesis; Pinene, camphor and geraniol degradation; Nitrogen metabolism; Sulfur metabolism; Caprolactam degradation; Degradation of flavonoids; Biosynthesis of various plant secondary metabolites; Biosynthesis of unsaturated fatty acids
